1252 (emmaatlls/git_repository_emma): Anaplerotic Reactions
Organism: an organism or community that the file does not name
8 reactions and 10 genes.
The model file names no subsystems; reactions are grouped by the subsystem or pathway that their identifiers have in BiGG, VMH, KEGG or MetaCyc, so a group may be only a fragment of its pathway.

1. Isocitrate lyase, EC 4.1.3.1
   Isocitrate → Glyoxylate + Succinate  (cytosol)
   Genes: JKJOLH_02411

2. Malate synthase, EC 2.3.3.9
   Acetyl-CoA + Glyoxylate + H2O → Coenzyme A + H+ + L-Malate  (cytosol)
   Genes: JKJOLH_02489

3. Malic enzyme (NAD), EC 1.1.1.38, 1.1.1.39
   L-Malate + Nicotinamide adenine dinucleotide → CO2 + Nicotinamide adenine dinucleotide - reduced + Pyruvate  (cytosol)
   Genes: JKJOLH_03317

4. Malic enzyme (NADP), EC 1.1.1.40
   L-Malate + Nicotinamide adenine dinucleotide phosphate → CO2 + Nicotinamide adenine dinucleotide phosphate - reduced + Pyruvate  (cytosol)
   Genes: JKJOLH_02902 or JKJOLH_03317

5. Inorganic diphosphatase, EC 3.6.1.1
   H2O + Diphosphate → H+ + 2 Phosphate  (cytosol)
   Genes: JKJOLH_00269 or JKJOLH_01503 or JKJOLH_03502 or JKJOLH_03697

6. Inorganic triphosphatase, EC 3.6.1.25
   H2O + Inorganic triphosphate → H+ + Phosphate + Diphosphate  (cytosol)
   Genes: JKJOLH_00269 or JKJOLH_01503

7. Phosphoenolpyruvate carboxylase, EC 4.1.1.31
   CO2 + H2O + Phosphoenolpyruvate → H+ + Oxaloacetate + Phosphate  (cytosol)
   Genes: JKJOLH_00386

8. Phosphoenolpyruvate carboxykinase, EC 4.1.1.49
   ATP + Oxaloacetate → ADP + CO2 + Phosphoenolpyruvate  (cytosol)
   Genes: JKJOLH_01499

Genes: JKJOLH_02411, JKJOLH_02489, JKJOLH_03317, JKJOLH_02902, JKJOLH_00269, JKJOLH_01503, JKJOLH_03502, JKJOLH_03697, JKJOLH_00386, JKJOLH_01499